One subsystem of AGORA2 Staphylococcus aureus M1565, a genome-scale metabolic model of Staphylococcus aureus M1565, version 2.01: 5 reactions and 4 genes.

1. Propanoate:CoA ligase (AMP-forming) irreversible
   ATP + H+ + Propionate -> Propinol adenylate + Diphosphate  (cytosol)
   Genes: UEQ_RS04390

2. Propinol Adenylate:Coa Ligase (AMP-Forming) Ec:6.2.1.17 Ec:6.2.1.1
   Propinol adenylate + CoA <-> AMP + H+ + Propanoyl-CoA  (cytosol)
   Genes: UEQ_RS04390
   MetaNetX MNXR5630

3. ATP:(R)-Glycerate 3-Phosphotransferase Ec:2.7.1.31
   ATP + D-glycerate -> 3-Phospho-D-glycerate + ADP + H+  (cytosol)
   Genes: UEQ_RS07600 or UEQ_RS12510
   MetaNetX MNXR2756

4. Isocitrate:NADP+ Oxidoreductase (Decarboxylating) Ec:1.1.1.42
   Isocitrate + NADP+ <-> oxalatosuccinate(3-) + H+ + NADPH  (cytosol)
   Genes: UEQ_RS04200
   KEGG R01899; MetaNetX MNXR105340

5. Oxalosuccinate:NADP+ Oxidoreductase (Decarboxylating) Ec:1.1.1.42
   oxalatosuccinate(3-) + H+ -> 2-Oxoglutarate + CO2  (cytosol)
   Genes: UEQ_RS04200
   KEGG R00268; MetaNetX MNXR105305

Genes: UEQ_RS04200, UEQ_RS04390, UEQ_RS07600, UEQ_RS12510

Subsystem: Unassigned